One subsystem of Ruminococcus_sp_5_1_39BFAA (ChildrenGutMicrobialGEMs), a genome-scale metabolic model of Ruminococcus sp. 5: 13 reactions.

1. L-aspartate oxidase, EC 1.4.3.16
   L-Aspartate + O2 => H+ + Iminoaspartate + H2O2  (cytosol)

2. quinolinate synthase, EC 2.5.1.72
   Iminoaspartate + Glycerone-phosphate => H+ + 2 H2O + Phosphate + Quinolinate  (cytosol)

3. Nicotinate-nucleotide:pyrophosphate phosphoribosyltransferase, EC 2.4.2.19
   2 H+ + Quinolinate + PRPP => PPi + CO2 + Nicotinate ribonucleotide  (cytosol)

4. ATP:nicotinamide-nucleotide adenylyltransferase, EC 2.7.7.1
   ATP + Nicotinate ribonucleotide <=> PPi + Deamido-NAD  (cytosol)

5. Deamino-NAD+:ammonia ligase (AMP-forming), EC 6.3.1.5
   ATP + NH3 + Deamido-NAD => PPi + NAD + AMP  (cytosol)

6. Deamido-NAD+:L-glutamine amido-ligase (AMP-forming), EC 6.3.5.1
   ATP + H2O + L-Glutamine + Deamido-NAD => PPi + NAD + L-Glutamate + AMP  (cytosol)

7. Nicotinate D-ribonucleotide phosphohydrolase, EC 3.1.3.5
   H2O + Nicotinate ribonucleotide => H+ + Phosphate + Nicotinate D-ribonucleoside  (cytosol)

8. Nicotinate D-ribonucleoside:orthophosphate ribosyltransferase, EC 2.4.2.1
   Phosphate + Nicotinate D-ribonucleoside <=> Niacin + Ribose 1-phosphate  (cytosol)

9. Nicotinate D-ribonucleotide:pyrophosphate phosphoribosyltransferase, EC 2.4.2.11
   PPi + Nicotinate ribonucleotide <=> H+ + Niacin + PRPP  (cytosol)

10. N-Ribosylnicotinamide:orthophosphate ribosyltransferase, EC 2.4.2.1
   Phosphate + N-Ribosylnicotinamide <=> Ribose 1-phosphate + Nicotinamide  (cytosol)

11. Nicotinamide amidohydrolase, EC 3.5.1.19
   H2O + Nicotinamide => NH3 + Niacin  (cytosol)

12. Nicotinamide ribonucleotide phosphohydrolase, EC 3.1.3.5
   H2O + Nicotinamide ribonucleotide => H+ + Phosphate + N-Ribosylnicotinamide  (cytosol)

13. ATP:NAD+ 2'-phosphotransferase, EC 2.7.1.23
   ATP + NAD <=> ADP + NADP  (cytosol)

Subsystem: Nicotinate and nicotinamide metabolism